Mergem of iABA974 (mergem v1.1.0) (AzizBenA/iABA974_SoF1_GEM): Lysine degradation
Organism: an organism or community that the file does not name
3 reactions and 2 genes.
The model file names no subsystems; reactions are grouped by the subsystem or pathway that their identifiers have in BiGG, VMH, KEGG or MetaCyc, so a group may be only a fragment of its pathway.

- H2O + (S)-Methylmalonate semialdehyde + NAD+ <-> 2 H+ + Methylmalonate + NADH in the cytosol. ALDH_1 (EC 1.2.1.3), no gene assigned. Rhea 31044, 31045; MetaNetX MNXR95756, MNXR192678.
- Glutaryl-CoA mitochondria + H+ + FAD <-> Crotonoyl-CoA + CO2 + FADH2 in the cytosol. GCDH (EC 1.3.99.7), encoded by AAFOLC_16325. MetaNetX MNXR190384.
- 2 Oxoadipate + Lipoamide + H+ -> S-Glutaryldihydrolipoamide + CO2 in the cytosol. OGDE1 (EC 1.2.4.2), encoded by AAFOLC_06715. MetaNetX MNXR145847, MNXR145849.